# Phosphatidylcholine Biosynthesis PC(22:0/16:1(9Z)) (SMP0014799, PW015670)

Organism: Homo sapiens
Category: Metabolite Pathway / Metabolic

## Description
Phosphatidylcholines (PC) are a class of phospholipids that incorporate a phosphocholine headgroup into a diacylglycerol backbone. They are the most abundant phospholipid in eukaryotic cell membranes and has both structural and signalling roles. In eukaryotes, there exist two phosphatidylcholine biosynthesis pathways: the Kennedy pathway and the methylation pathway. The Kennedy pathway begins with the direct phosphorylation of free choline into phosphocholine followed by conversion into CDP-choline and subsequently phosphatidylcholine. It is the major synthesis route in animals. The methylation pathway involves the 3 successive methylations of phosphatidylethanolamine to form phosphatidylcholine. The first reaction of the Kennedy pathway involves the cytosol-localized enzyme choline/ethanolamine kinase catalyzing the conversion of choline into phosphocholine. Second, choline-phosphate cytidylyltransferase, localized to the endoplasmic reticulum membrane, catalyzes the conversion of phosphocholine to CDP-choline. Last, choline/ethanolaminephosphotransferase catalyzes phosphatidylcholine biosynthesis from CDP-choline. It requires either magnesium or manganese ions as cofactors. A parallel Kennedy pathway forms phosphatidylethanolamine from ethanolamine - the only difference being a different enzyme, ethanolamine-phosphate cytidylyltransferase, catalyzing the second step. Phosphatidylethanolamine is also synthesized from phosphatidylserine in the mitochondrial membrane by phosphatidylserine decarboxylase. Phosphatidylethanolamine funnels into the methylation pathway in which phosphatidylethanolamine N-methyltransferase (PEMT) then catalyzes three sequential N-methylation steps to convert phosphatidylethanolamine to phosphatidylcholine. PEMT uses S-adenosyl-L-methionine as a methyl donor.

## Steps
1. Ethanolamine + Adenosine triphosphate => Adenosine diphosphate + Hydrogen Ion + O-Phosphoethanolamine; enzyme: Choline kinase alpha (CHKA); EC 2.7.1.82
2. Cytidine triphosphate + O-Phosphoethanolamine => CDP-Ethanolamine + Pyrophosphate; enzyme: Ethanolamine-phosphate cytidylyltransferase (PCYT2); EC 2.7.7.14
3. DG(22:0/16:1(9Z)/0:0) + CDP-Ethanolamine => Cytidine monophosphate + PE(22:0/16:1(9Z)); enzyme: Choline/ethanolaminephosphotransferase 1 (CEPT1)
4. PE(22:0/16:1(9Z)) + S-Adenosylmethionine => S-Adenosylhomocysteine + PE-NMe(22:0/16:1(9Z)); enzyme: Phosphatidylethanolamine N-methyltransferase (PEMT)
5. PE-NMe(22:0/16:1(9Z)) + S-Adenosylmethionine => S-Adenosylhomocysteine + PE-NMe2(22:0/16:1(9Z)); enzyme: Phosphatidylethanolamine N-methyltransferase (PEMT); EC 2.1.1.71
6. PE-NMe2(22:0/16:1(9Z)) + S-Adenosylmethionine => S-Adenosylhomocysteine + PC(22:0/16:1(9Z)); enzyme: Phosphatidylethanolamine N-methyltransferase (PEMT); EC 2.1.1.71
7. Choline + Adenosine triphosphate => Adenosine diphosphate + Phosphorylcholine; enzyme: Choline kinase alpha (CHKA)
8. Cytidine triphosphate + Phosphorylcholine => CDP-Choline + Pyrophosphate; enzyme: Choline-phosphate cytidylyltransferase A (PCYT1A); EC 2.7.7.15
9. DG(22:0/16:1(9Z)/0:0) + CDP-Choline => Cytidine monophosphate + PC(22:0/16:1(9Z)) + Hydrogen Ion; enzyme: Choline/ethanolaminephosphotransferase 1 (CEPT1)
10. PS(22:0/16:1(9Z)) => PE(22:0/16:1(9Z)) + Carbon dioxide; enzyme: Phosphatidylserine decarboxylase proenzyme (PISD)

## Proteins
Phosphatidylethanolamine N-methyltransferase (PEMT, Q9UBM1); Phosphatidylserine decarboxylase proenzyme (PISD, Q9UG56); Ethanolamine-phosphate cytidylyltransferase (PCYT2, Q99447); Choline/ethanolaminephosphotransferase 1 (CEPT1, Q9Y6K0); Choline kinase alpha (CHKA, P35790); Choline-phosphate cytidylyltransferase A (PCYT1A, P49585)

## Metabolites
Adenosine diphosphate; Adenosine triphosphate; CDP-Choline; CDP-Ethanolamine; Carbon dioxide; Choline; Cytidine monophosphate; Cytidine triphosphate; DG(22:0/16:1(9Z)/0:0); Ethanolamine; Hydrogen Ion; O-Phosphoethanolamine; PC(22:0/16:1(9Z)); PE(22:0/16:1(9Z)); PE-NMe(22:0/16:1(9Z)); PE-NMe2(22:0/16:1(9Z)); PS(22:0/16:1(9Z)); Phosphorylcholine; Pyrophosphate; S-Adenosylhomocysteine; S-Adenosylmethionine

## References
PMID 19915674, PMID 22791820, PMID 10893425, PMID 24387990, PMID 24387991, PMID 7918629, PMID 9083101, PMID 14702039